One subsystem of Oryza_sativa_SEED_model (rtsantos3/RiceMM), a genome-scale metabolic model of Oryza sativa: 9 reactions and 10 genes.
The model file names no subsystems; reactions are grouped by the subsystem or pathway that their identifiers have in BiGG, VMH, KEGG or MetaCyc, so a group may be only a fragment of its pathway.

- ATP + CoA + Myristic acid -> PPi + AMP + H+ + Myristoyl-CoA in the stroma_0. acyl coenzyme A ligase d0 (EC 6.2.1.3), encoded by LOC_Os01g46750.1 or LOC_Os12g07110.1 or LOC_Os06g06350.1 or LOC_Os05g04170.1 or LOC_Os11g04980.1 or LOC_Os05g25310.1 or LOC_Os12g04990.1 or LOC_Os11g35400.1 or LOC_Os01g48910.2 or LOC_Os11g06880.1.
- ATP + CoA + Myristic acid -> PPi + AMP + H+ + Myristoyl-CoA in the endoplasmic_Reticulum_0. acyl coenzyme A ligase r0 (EC 6.2.1.3), encoded by LOC_Os11g35400.1 or LOC_Os12g04990.1 or LOC_Os01g48910.2 or LOC_Os11g06880.1 or LOC_Os01g46750.1 or LOC_Os12g07110.1 or LOC_Os06g06350.1 or LOC_Os05g04170.1 or LOC_Os11g04980.1 or LOC_Os05g25310.1.
- ATP + CoA + Myristic acid -> PPi + AMP + H+ + Myristoyl-CoA in the peroxisome_0. acyl coenzyme A ligase x0 (EC 6.2.1.3), encoded by LOC_Os11g06880.1 or LOC_Os11g35400.1 or LOC_Os12g04990.1 or LOC_Os01g48910.2 or LOC_Os11g04980.1 or LOC_Os12g07110.1 or LOC_Os06g06350.1 or LOC_Os05g04170.1 or LOC_Os01g46750.1 or LOC_Os05g25310.1.
- ATP + CoA + ocdca -> PPi + AMP + H+ + strcoa in the stroma_0. acyl coenzyme A ligase d0 (EC 6.2.1.3), encoded by LOC_Os05g25310.1 or LOC_Os01g46750.1 or LOC_Os12g07110.1 or LOC_Os06g06350.1 or LOC_Os05g04170.1 or LOC_Os11g04980.1 or LOC_Os11g35400.1 or LOC_Os12g04990.1 or LOC_Os01g48910.2 or LOC_Os11g06880.1.
- ATP + CoA + ocdca -> PPi + AMP + H+ + strcoa in the endoplasmic_Reticulum_0. acyl coenzyme A ligase r0 (EC 6.2.1.3), encoded by LOC_Os01g48910.2 or LOC_Os12g04990.1 or LOC_Os11g35400.1 or LOC_Os11g06880.1 or LOC_Os05g25310.1 or LOC_Os01g46750.1 or LOC_Os12g07110.1 or LOC_Os06g06350.1 or LOC_Os05g04170.1 or LOC_Os11g04980.1.
- ATP + CoA + ocdca -> PPi + AMP + H+ + strcoa in the peroxisome_0. acyl coenzyme A ligase x0 (EC 6.2.1.3), encoded by LOC_Os11g06880.1 or LOC_Os12g04990.1 or LOC_Os11g35400.1 or LOC_Os01g48910.2 or LOC_Os11g04980.1 or LOC_Os12g07110.1 or LOC_Os05g04170.1 or LOC_Os06g06350.1 or LOC_Os01g46750.1 or LOC_Os05g25310.1.
- ATP + CoA + Docosanoate -> PPi + AMP + H+ + Behenoyl-CoA in the stroma_0. acyl coenzyme A ligase d0 (EC 6.2.1.3), encoded by LOC_Os05g25310.1 or LOC_Os05g04170.1 or LOC_Os12g07110.1 or LOC_Os06g06350.1 or LOC_Os01g46750.1 or LOC_Os11g04980.1 or LOC_Os11g06880.1 or LOC_Os01g48910.2 or LOC_Os12g04990.1 or LOC_Os11g35400.1.
- ATP + CoA + Docosanoate -> PPi + AMP + H+ + Behenoyl-CoA in the endoplasmic_Reticulum_0. acyl coenzyme A ligase r0 (EC 6.2.1.3), encoded by LOC_Os05g25310.1 or LOC_Os11g04980.1 or LOC_Os12g07110.1 or LOC_Os05g04170.1 or LOC_Os06g06350.1 or LOC_Os01g46750.1 or LOC_Os11g06880.1 or LOC_Os12g04990.1 or LOC_Os01g48910.2 or LOC_Os11g35400.1.
- ATP + CoA + Docosanoate -> PPi + AMP + H+ + Behenoyl-CoA in the peroxisome_0. acyl coenzyme A ligase x0 (EC 6.2.1.3), encoded by LOC_Os12g04990.1 or LOC_Os11g35400.1 or LOC_Os01g48910.2 or LOC_Os11g06880.1 or LOC_Os01g46750.1 or LOC_Os12g07110.1 or LOC_Os06g06350.1 or LOC_Os05g04170.1 or LOC_Os11g04980.1 or LOC_Os05g25310.1.

Subsystem: long-chain fatty acid activation